MAGs_co_5657 (ParkinsonLab/ChickenGIT_modeling): bacterial bioluminescence
Organism: an organism or community that the file does not name
6 reactions and 1 gene.

1. Dodecanoyl-[acyl-carrier-protein] hydrolase (rxn06556_c0), EC 3.1.2.21
   H2O + Dodecanoyl-ACP => H+ + ACP + ddca  (cytosol)
   Genes: MAGs_co_5657_fna2_2592_766
   KEGG R04014; MetaNetX MNXR108591

2. fatty-acyl-ACP hydrolase (rxn08433_c0), EC 3.1.2.14
   H2O + Decanoyl-ACP => H+ + ACP + Decanoate  (cytosol)
   KEGG R08158; MetaNetX MNXR111735

3. fatty-acyl-ACP hydrolase (rxn08434_c0), EC 3.1.2.14
   H2O + Myristoyl-ACP => H+ + ACP + Myristic acid  (cytosol)
   KEGG R08159; MetaNetX MNXR111736

4. fatty-acyl-ACP hydrolase (rxn08438_c0), EC 3.1.2.14
   H2O + Octanoyl-ACP => H+ + ACP + octanoate  (cytosol)
   KEGG R08157; MetaNetX MNXR111734

5. fatty-acyl-ACP hydrolase (rxn09456_c0), EC 3.1.2.14
   H2O + Octadecanoyl-ACP => H+ + ACP + ocdca  (cytosol)

6. RXN-9548 (rxn34724_c0), EC 3.1.2.14
   H2O + Stearoyl-[acyl-carrier protein] => H+ + ACP + ocdca  (cytosol)